One subsystem of DL (cumbof/muODE), a genome-scale metabolic model of an organism or community that the file does not name: 10 reactions and 7 genes.

- H2O + NADP + p-Hydroxybenzaldehyde <=> 2 H+ + NADPH + 4-Hydroxybenzoate in the cytosol. 4-Hydroxybenzaldehyde:NADP+ oxidoreductase (EC 1.2.1.96), encoded by CP102280_1_401.
- H2O + NADP + Benzaldehyde <=> 2 H+ + NADPH + Benzoate in the cytosol. benzaldehyde:NADP+ oxidoreductase (EC 1.2.1.7), encoded by CP102280_1_401.
- NAD + 2-phenylethanol <=> H+ + NADH + alpha-Tolualdehyde in the cytosol. Phenylethylalcohol:NAD+ oxidoreductase (EC 1.1.1.1), encoded by CP102280_1_1227 or CP102280_1_1331 or CP102280_1_1912 or CP102280_1_2056 or CP102280_1_402 or CP102280_1_472.
- NAD + Tyrosol <=> H+ + NADH + 4-Hydroxyphenylacetaldehyde in the cytosol. 4-Hydroxyphenylethanol:NAD+ oxidoreductase (EC 1.1.1.1), encoded by CP102280_1_1227 or CP102280_1_1331 or CP102280_1_1912 or CP102280_1_2056 or CP102280_1_402 or CP102280_1_472.
- H2O + NADP + p-Tolualdehyde <=> 2 H+ + NADPH + Toluate in the cytosol. p-Methylbenzaldehyde:NADP+ oxidoreductase (EC 1.2.1.7), encoded by CP102280_1_401.
- H2O + NAD + p-Tolualdehyde <=> 2 H+ + NADH + Toluate in the cytosol. Benzaldehyde dehydrogenase (EC 1.2.1.7), encoded by CP102280_1_401.
- H2O + NADP + o-Tolualdehyde <=> 2 H+ + NADPH + o-Toluate in the cytosol. rxn03934 (EC 1.2.1.7), encoded by CP102280_1_401.
- H2O + NADP + m-Tolualdehyde <=> 2 H+ + NADPH + m-toluate in the cytosol. rxn03935 (EC 1.2.1.7), encoded by CP102280_1_401.
- H2O + NAD + m-Tolualdehyde <=> 2 H+ + NADH + m-toluate in the cytosol. Benzaldehyde dehydrogenase (EC 1.2.1.7), encoded by CP102280_1_401.
- H2O + NADP + 3-Hydroxybenzaldehyde <=> 2 H+ + NADPH + 3-Hydroxybenzoate in the cytosol. 3-hydroxybenzaldehyde:NADP+ oxidoreductase (EC 1.2.1.7), encoded by CP102280_1_401.

Subsystem: m-cresol degradation